# Cardiolipin Biosynthesis CL(i-12:0/a-17:0/i-18:0/i-18:0)[rac] (SMP0546837)

Organism: Bos taurus
Category: Metabolite Pathway / Metabolic
Propagated by homology from SMP0367608

## Description
Cardiolipin (CL) is an important component of the inner mitochondrial membrane where it constitutes about 20% of the total lipid composition. It is essential for the optimal function of numerous enzymes that are involved in mitochondrial energy metabolism (Wikipedia). Cardiolipin biosynthesis occurs mainly in the mitochondria, but there also exists an alternative synthesis route for CDP-diacylglycerol that takes place in the endoplasmic reticulum. This second route may supplement this pathway. All membrane-localized enzymes are coloured dark green in the image. First, dihydroxyacetone phosphate (or glycerone phosphate) from glycolysis is used by the cytosolic enzyme glycerol-3-phosphate dehydrogenase [NAD(+)] to synthesize sn-glycerol 3-phosphate. Second, the mitochondrial outer membrane enzyme glycerol-3-phosphate acyltransferase esterifies an acyl-group to the sn-1 position of sn-glycerol 3-phosphate to form 1-acyl-sn-glycerol 3-phosphate (lysophosphatidic acid or LPA). Third, the enzyme 1-acyl-sn-glycerol-3-phosphate acyltransferase converts LPA into phosphatidic acid (PA or 1,2-diacyl-sn-glycerol 3-phosphate) by esterifying an acyl-group to the sn-2 position of the glycerol backbone. PA is then transferred to the inner mitochondrial membrane to continue cardiolipin synthesis. Fourth, magnesium-dependent phosphatidate cytidylyltransferase catalyzes the conversion of PA into CDP-diacylglycerol. Fifth, CDP-diacylglycerol--glycerol-3-phosphate 3-phosphatidyltransferase synthesizes phosphatidylglycerophosphate (PGP). Sixth, phosphatidylglycerophosphatase and protein-tyrosine phosphatase dephosphorylates PGP to form phosphatidylglycerol (PG). Last, cardiolipin synthase catalyzes the synthesis of cardiolipin by transferring a phosphatidyl group from a second CDP-diacylglycerol to PG. It requires a divalent metal cation cofactor.

## Proteins
Glycerol-3-phosphate dehydrogenase [NAD(+)], cytoplasmic (GPD1, Q5EA88); Glycerol-3-phosphate dehydrogenase [NAD(+)], cytoplasmic (GPD1, Q2HJE6); Phosphatidate cytidylyltransferase 2 (CDS2, A0JNC1); CDP-diacylglycerol--glycerol-3-phosphate 3-phosphatidyltransferase, mitochondrial (PGS1, Q2KJ28); Glycerol-3-phosphate acyltransferase; 1-Acyl-sn-glycerol-3-phosphate acyltransferase epsilon; Phosphatidylglycerophosphatase and protein-tyrosine phosphatase 1; Cardiolipin synthase

## Genes in the diagram
GPAM, AGPAT4, PTPMT1, CRLS1

## Metabolites
Anteisoheptadecanoyl-CoA; CDP-DG(i-12:0/a-17:0); CDP-DG(i-18:0/i-18:0); Coenzyme A; Cytidine monophosphate; Cytidine triphosphate; Dihydroxyacetone phosphate; Glycerol 3-phosphate; Hydrogen Ion; Isododecanoyl-CoA; LysoPA(i-12:0/0:0); NAD; NADH; PA(i-12:0/a-17:0); PG(16:0/16:0); PGP(i-12:0/a-17:0); Phosphate; Pyrophosphate; Water

## Reactions among these elements
1. Dihydroxyacetone phosphate + NADH => Glycerol 3-phosphate + NAD; enzyme: Glycerol-3-phosphate dehydrogenase [NAD(+)], cytoplasmic (GPD1)
2. Isododecanoyl-CoA + Glycerol 3-phosphate => Coenzyme A + LysoPA(i-12:0/0:0); enzyme: Glycerol-3-phosphate acyltransferase
3. LysoPA(i-12:0/0:0) + Anteisoheptadecanoyl-CoA => PA(i-12:0/a-17:0) + Coenzyme A; enzyme: 1-Acyl-sn-glycerol-3-phosphate acyltransferase epsilon
4. Cytidine triphosphate + PA(i-12:0/a-17:0) => Pyrophosphate + CDP-DG(i-12:0/a-17:0); enzyme: Phosphatidate cytidylyltransferase 2
5. CDP-DG(i-12:0/a-17:0) + Glycerol 3-phosphate => PGP(i-12:0/a-17:0) + Cytidine monophosphate; enzyme: CDP-diacylglycerol--glycerol-3-phosphate 3-phosphatidyltransferase, mitochondrial

## References
PMID 16305752, PMID 16276094, PMID 19393038